One subsystem of YL31 (AGStecher/OMM12-Resource), a genome-scale metabolic model of Flavonifractor plautii: 11 reactions and 3 genes.

1. 2-phospho-D-glycerate hydro-lyase (phosphoenolpyruvate-forming), EC 4.2.1.11
   2-Phospho-D-glycerate <=> H2O + Phosphoenolpyruvate  (cytosol)
   Genes: QQR07256_1
   KEGG R00658; MetaNetX MNXR97932

2. ATP:pyruvate 2-O-phosphotransferase, EC 2.7.1.40
   H+ + ADP + Phosphoenolpyruvate => Pyruvate + ATP  (cytosol)
   Genes: QQR07228_1
   KEGG R00200; MetaNetX MNXR103371

3. GTP:pyruvate 2-O-phosphotransferase, EC 2.7.1.40
   H+ + Phosphoenolpyruvate + GDP => Pyruvate + GTP  (cytosol)
   Genes: QQR07228_1
   KEGG R00430; MetaNetX MNXR100460

4. CTP:pyruvate 2-O-phosphotransferase, EC 2.7.1.40
   H+ + Phosphoenolpyruvate + CDP => Pyruvate + CTP  (cytosol)
   Genes: QQR07228_1
   KEGG R00572; MetaNetX MNXR103373

5. UTP:pyruvate 2-O-phosphotransferase, EC 2.7.1.40
   H+ + UDP + Phosphoenolpyruvate => Pyruvate + UTP  (cytosol)
   Genes: QQR07228_1
   KEGG R00659; MetaNetX MNXR103372

6. ITP:pyruvate 2-O-phosphotransferase, EC 2.7.1.40
   H+ + Phosphoenolpyruvate + IDP => Pyruvate + ITP  (cytosol)
   Genes: QQR07228_1
   KEGG R00724; MetaNetX MNXR103374

7. dATP:pyruvate 2-O-phosphotransferase, EC 2.7.1.40
   H+ + Phosphoenolpyruvate + dADP => Pyruvate + dATP  (cytosol)
   Genes: QQR07228_1
   KEGG R01138; MetaNetX MNXR97145

8. dGTP:pyruvate 2-O-phosphotransferase, EC 2.7.1.40
   H+ + Phosphoenolpyruvate + dGDP => Pyruvate + dGTP  (cytosol)
   Genes: QQR07228_1
   KEGG R01858; MetaNetX MNXR95613

9. NTP:pyruvate O2-phosphotransferase, EC 2.7.1.40
   H+ + Phosphoenolpyruvate + NDP => Pyruvate + NTP  (cytosol)
   Genes: QQR07228_1
   KEGG R02320; MetaNetX MNXR107441

10. 2-Phospho-D-glycerate 2,3-phosphomutase, EC 5.4.2.12
   2-Phospho-D-glycerate <=> 3-Phosphoglycerate  (cytosol)
   Genes: QQR07257_1
   KEGG R01518; MetaNetX MNXR102547

11. 3-Phospho-D-erythronate hydro-lyase, EC 4.2.1.11
   3-Phospho-D-erythronate <=> H2O + Phosphoenol-4-deoxy-3-tetrulosonate  (cytosol)
   Genes: QQR07256_1
   KEGG R04206; MetaNetX MNXR108733

Genes: QQR07228_1, QQR07256_1, QQR07257_1

Subsystem: Rubisco shunt